Transport in an organism or community that the file does not name (part 85 of 103)
Subsystem of modelKMX_galactosidase (edkerk/pcSecYeastSpecies), a genome-scale metabolic model of an organism or community that the file does not name. It holds 21473 reactions and 269 genes.
The model file names no subsystems; reactions are grouped by the subsystem or pathway that their identifiers have in BiGG, VMH, KEGG or MetaCyc, so a group may be only a fragment of its pathway.

reaction | equation | compartment | EC | gene rule | PMID
antiport: H+ vs L-proline [e]<=>[c] | H+ [extracellular] + L-proline [cytoplasm] → H+ [cytoplasm] + L-proline [extracellular] | several | - | KLMA_10394 | -
symport: H+, L-proline [e]=>[c] | H+ [extracellular] + L-proline [extracellular] → H+ [cytoplasm] + L-proline [cytoplasm] | several | - | KLMA_10386 | -
antiport: H+ vs L-proline [e]<=>[c] | H+ [extracellular] + L-proline [cytoplasm] → H+ [cytoplasm] + L-proline [extracellular] | several | - | KLMA_10071 | -
symport: H+, L-proline [e]=>[c] | H+ [extracellular] + L-proline [extracellular] → H+ [cytoplasm] + L-proline [cytoplasm] | several | - | KLMA_70384 | -
antiport: H+ vs L-proline [e]<=>[c] | H+ [extracellular] + L-proline [cytoplasm] → H+ [cytoplasm] + L-proline [extracellular] | several | - | KLMA_80054 | -
symport: H+, L-proline [e]=>[c] | H+ [extracellular] + L-proline [extracellular] → H+ [cytoplasm] + L-proline [cytoplasm] | several | - | KLMA_80006 | -
antiport: H+ vs L-proline [e]<=>[c] | H+ [extracellular] + L-proline [cytoplasm] → H+ [cytoplasm] + L-proline [extracellular] | several | - | KLMA_80071 | -
symport: H+, L-proline [e]=>[c] | H+ [extracellular] + L-proline [extracellular] → H+ [cytoplasm] + L-proline [cytoplasm] | several | - | KLMA_10102 | -
antiport: H+ vs L-proline [e]<=>[c] | H+ [extracellular] + L-proline [cytoplasm] → H+ [cytoplasm] + L-proline [extracellular] | several | - | KLMA_10009 | -
symport: H+, L-proline [e]=>[c] | H+ [extracellular] + L-proline [extracellular] → H+ [cytoplasm] + L-proline [cytoplasm] | several | - | KLMA_80007 | -
symport: H+, L-proline [e]=>[c] | H+ [extracellular] + L-proline [extracellular] → H+ [cytoplasm] + L-proline [cytoplasm] | several | - | KLMA_60557 | -
symport: H+, L-proline [e]=>[c] | H+ [extracellular] + L-proline [extracellular] → H+ [cytoplasm] + L-proline [cytoplasm] | several | - | KLMA_70424 | -
symport: H+, L-proline [e]=>[c] | H+ [extracellular] + L-proline [extracellular] → H+ [cytoplasm] + L-proline [cytoplasm] | several | - | KLMA_80233 | -
symport: H+, L-proline [e]=>[c] | H+ [extracellular] + L-proline [extracellular] → H+ [cytoplasm] + L-proline [cytoplasm] | several | - | KLMA_70152 | -
symport: H+, L-proline [e]=>[c] | H+ [extracellular] + L-proline [extracellular] → H+ [cytoplasm] + L-proline [cytoplasm] | several | - | KLMA_80122 | -
symport: H+, L-proline [e]=>[c] | H+ [extracellular] + L-proline [extracellular] → H+ [cytoplasm] + L-proline [cytoplasm] | several | - | KLMA_40123 | -
symport: H+, L-proline [e]=>[c] | H+ [extracellular] + L-proline [extracellular] → H+ [cytoplasm] + L-proline [cytoplasm] | several | - | KLMA_10005 | -
antiport: H+ vs L-proline [e]<=>[c] | H+ [cytoplasm] + L-proline [extracellular] → H+ [extracellular] + L-proline [cytoplasm] | several | - | KLMA_30001 | -
antiport: H+ vs L-proline [e]<=>[c] | H+ [cytoplasm] + L-proline [extracellular] → H+ [extracellular] + L-proline [cytoplasm] | several | - | KLMA_50001 | -
antiport: H+ vs L-proline [e]<=>[c] | H+ [cytoplasm] + L-proline [extracellular] → H+ [extracellular] + L-proline [cytoplasm] | several | - | KLMA_60558 | -
antiport: H+ vs L-proline [e]<=>[c] | H+ [cytoplasm] + L-proline [extracellular] → H+ [extracellular] + L-proline [cytoplasm] | several | - | KLMA_70001 | -
antiport: H+ vs L-proline [e]<=>[c] | H+ [cytoplasm] + L-proline [extracellular] → H+ [extracellular] + L-proline [cytoplasm] | several | - | KLMA_20366 | -
antiport: H+ vs L-proline [e]<=>[c] | H+ [cytoplasm] + L-proline [extracellular] → H+ [extracellular] + L-proline [cytoplasm] | several | - | KLMA_30073 | -
antiport: H+ vs L-proline [e]<=>[c] | H+ [cytoplasm] + L-proline [extracellular] → H+ [extracellular] + L-proline [cytoplasm] | several | - | KLMA_50233 | -
antiport: H+ vs L-proline [e]<=>[c] | H+ [cytoplasm] + L-proline [extracellular] → H+ [extracellular] + L-proline [cytoplasm] | several | - | KLMA_50232 | -
antiport: H+ vs L-proline [e]<=>[c] | H+ [cytoplasm] + L-proline [extracellular] → H+ [extracellular] + L-proline [cytoplasm] | several | - | KLMA_10532 | -
antiport: H+ vs L-proline [e]<=>[c] | H+ [cytoplasm] + L-proline [extracellular] → H+ [extracellular] + L-proline [cytoplasm] | several | - | KLMA_40096 | -
antiport: H+ vs L-proline [e]<=>[c] | H+ [cytoplasm] + L-proline [extracellular] → H+ [extracellular] + L-proline [cytoplasm] | several | - | KLMA_80174 | -
antiport: H+ vs L-proline [e]<=>[c] | H+ [cytoplasm] + L-proline [extracellular] → H+ [extracellular] + L-proline [cytoplasm] | several | - | KLMA_20544 | -
antiport: H+ vs L-proline [e]<=>[c] | H+ [cytoplasm] + L-proline [extracellular] → H+ [extracellular] + L-proline [cytoplasm] | several | - | KLMA_20151 | -
antiport: H+ vs L-proline [e]<=>[c] | H+ [cytoplasm] + L-proline [extracellular] → H+ [extracellular] + L-proline [cytoplasm] | several | - | KLMA_40084 | -
antiport: H+ vs L-proline [e]<=>[c] | H+ [cytoplasm] + L-proline [extracellular] → H+ [extracellular] + L-proline [cytoplasm] | several | - | KLMA_50139 | -
antiport: H+ vs L-proline [e]<=>[c] | H+ [cytoplasm] + L-proline [extracellular] → H+ [extracellular] + L-proline [cytoplasm] | several | - | KLMA_40123 | -
antiport: H+ vs L-proline [e]<=>[c] | H+ [cytoplasm] + L-proline [extracellular] → H+ [extracellular] + L-proline [cytoplasm] | several | - | KLMA_60074 | -
antiport: H+ vs L-proline [e]<=>[c] | H+ [cytoplasm] + L-proline [extracellular] → H+ [extracellular] + L-proline [cytoplasm] | several | - | KLMA_10789 | -
antiport: H+ vs L-proline [e]<=>[c] | H+ [cytoplasm] + L-proline [extracellular] → H+ [extracellular] + L-proline [cytoplasm] | several | - | KLMA_10394 | -
antiport: H+ vs L-proline [e]<=>[c] | H+ [cytoplasm] + L-proline [extracellular] → H+ [extracellular] + L-proline [cytoplasm] | several | - | KLMA_10071 | -
antiport: H+ vs L-proline [e]<=>[c] | H+ [cytoplasm] + L-proline [extracellular] → H+ [extracellular] + L-proline [cytoplasm] | several | - | KLMA_80054 | -
antiport: H+ vs L-proline [e]<=>[c] | H+ [cytoplasm] + L-proline [extracellular] → H+ [extracellular] + L-proline [cytoplasm] | several | - | KLMA_80071 | -
antiport: H+ vs L-proline [e]<=>[c] | H+ [cytoplasm] + L-proline [extracellular] → H+ [extracellular] + L-proline [cytoplasm] | several | - | KLMA_10009 | -
active diffusion: L-tryptophan [c]=>[e] | ATP [cytoplasm] + H2O [cytoplasm] + L-tryptophan [cytoplasm] → H+ [cytoplasm] + ADP [cytoplasm] + phosphate [cytoplasm] + L-tryptophan [extracellular] | several | - | KLMA_20471 | -
active diffusion: L-tryptophan [e]=>[c] | ATP [cytoplasm] + H2O [cytoplasm] + L-tryptophan [extracellular] → H+ [cytoplasm] + ADP [cytoplasm] + phosphate [cytoplasm] + L-tryptophan [cytoplasm] | several | - | KLMA_10655 | -
active diffusion: L-tryptophan [c]=>[e] | ATP [cytoplasm] + H2O [cytoplasm] + L-tryptophan [cytoplasm] → H+ [cytoplasm] + ADP [cytoplasm] + phosphate [cytoplasm] + L-tryptophan [extracellular] | several | - | KLMA_10655 | -
active diffusion: L-tryptophan [e]=>[c] | ATP [cytoplasm] + H2O [cytoplasm] + L-tryptophan [extracellular] → H+ [cytoplasm] + ADP [cytoplasm] + phosphate [cytoplasm] + L-tryptophan [cytoplasm] | several | - | KLMA_40244 | -
active diffusion: L-tryptophan [c]=>[e] | ATP [cytoplasm] + H2O [cytoplasm] + L-tryptophan [cytoplasm] → H+ [cytoplasm] + ADP [cytoplasm] + phosphate [cytoplasm] + L-tryptophan [extracellular] | several | - | KLMA_40244 | -
active diffusion: L-tryptophan [e]=>[c] | ATP [cytoplasm] + H2O [cytoplasm] + L-tryptophan [extracellular] → H+ [cytoplasm] + ADP [cytoplasm] + phosphate [cytoplasm] + L-tryptophan [cytoplasm] | several | - | KLMA_40245 | -
active diffusion: L-tryptophan [c]=>[e] | ATP [cytoplasm] + H2O [cytoplasm] + L-tryptophan [cytoplasm] → H+ [cytoplasm] + ADP [cytoplasm] + phosphate [cytoplasm] + L-tryptophan [extracellular] | several | - | KLMA_40245 | -
active diffusion: L-tryptophan [e]=>[c] | ATP [cytoplasm] + H2O [cytoplasm] + L-tryptophan [extracellular] → H+ [cytoplasm] + ADP [cytoplasm] + phosphate [cytoplasm] + L-tryptophan [cytoplasm] | several | - | KLMA_10653 | -
active diffusion: L-tryptophan [c]=>[e] | ATP [cytoplasm] + H2O [cytoplasm] + L-tryptophan [cytoplasm] → H+ [cytoplasm] + ADP [cytoplasm] + phosphate [cytoplasm] + L-tryptophan [extracellular] | several | - | KLMA_10653 | -
symport: H+, L-tryptophan [e]=>[c] | H+ [extracellular] + L-tryptophan [extracellular] → H+ [cytoplasm] + L-tryptophan [cytoplasm] | several | - | KLMA_50040 | -
antiport: H+ vs L-tryptophan [e]<=>[c] | L-tryptophan [cytoplasm] + H+ [extracellular] → H+ [cytoplasm] + L-tryptophan [extracellular] | several | - | KLMA_30001 | -
symport: H+, L-tryptophan [e]=>[c] | H+ [extracellular] + L-tryptophan [extracellular] → H+ [cytoplasm] + L-tryptophan [cytoplasm] | several | - | KLMA_10005 | -
antiport: H+ vs L-tryptophan [e]<=>[c] | L-tryptophan [cytoplasm] + H+ [extracellular] → H+ [cytoplasm] + L-tryptophan [extracellular] | several | - | KLMA_50001 | -
symport: H+, L-tryptophan [e]=>[c] | H+ [extracellular] + L-tryptophan [extracellular] → H+ [cytoplasm] + L-tryptophan [cytoplasm] | several | - | KLMA_20833 | -
antiport: H+ vs L-tryptophan [e]<=>[c] | L-tryptophan [cytoplasm] + H+ [extracellular] → H+ [cytoplasm] + L-tryptophan [extracellular] | several | - | KLMA_60558 | -
symport: H+, L-tryptophan [e]=>[c] | H+ [extracellular] + L-tryptophan [extracellular] → H+ [cytoplasm] + L-tryptophan [cytoplasm] | several | - | KLMA_50637 | -
antiport: H+ vs L-tryptophan [e]<=>[c] | L-tryptophan [cytoplasm] + H+ [extracellular] → H+ [cytoplasm] + L-tryptophan [extracellular] | several | - | KLMA_70001 | -
symport: H+, L-tryptophan [e]=>[c] | H+ [extracellular] + L-tryptophan [extracellular] → H+ [cytoplasm] + L-tryptophan [cytoplasm] | several | - | KLMA_10106 | -
antiport: H+ vs L-tryptophan [e]<=>[c] | L-tryptophan [cytoplasm] + H+ [extracellular] → H+ [cytoplasm] + L-tryptophan [extracellular] | several | - | KLMA_20366 | -
symport: H+, L-tryptophan [e]=>[c] | H+ [extracellular] + L-tryptophan [extracellular] → H+ [cytoplasm] + L-tryptophan [cytoplasm] | several | - | KLMA_60074 | -
antiport: H+ vs L-tryptophan [e]<=>[c] | L-tryptophan [cytoplasm] + H+ [extracellular] → H+ [cytoplasm] + L-tryptophan [extracellular] | several | - | KLMA_30073 | -
symport: H+, L-tryptophan [e]=>[c] | H+ [extracellular] + L-tryptophan [extracellular] → H+ [cytoplasm] + L-tryptophan [cytoplasm] | several | - | KLMA_10394 | -
antiport: H+ vs L-tryptophan [e]<=>[c] | L-tryptophan [cytoplasm] + H+ [extracellular] → H+ [cytoplasm] + L-tryptophan [extracellular] | several | - | KLMA_80416 | -
symport: H+, L-tryptophan [e]=>[c] | H+ [extracellular] + L-tryptophan [extracellular] → H+ [cytoplasm] + L-tryptophan [cytoplasm] | several | - | KLMA_10071 | -
antiport: H+ vs L-tryptophan [e]<=>[c] | L-tryptophan [cytoplasm] + H+ [extracellular] → H+ [cytoplasm] + L-tryptophan [extracellular] | several | - | KLMA_50233 | -
symport: H+, L-tryptophan [e]=>[c] | H+ [extracellular] + L-tryptophan [extracellular] → H+ [cytoplasm] + L-tryptophan [cytoplasm] | several | - | KLMA_80054 | -
antiport: H+ vs L-tryptophan [e]<=>[c] | L-tryptophan [cytoplasm] + H+ [extracellular] → H+ [cytoplasm] + L-tryptophan [extracellular] | several | - | KLMA_50232 | -
symport: H+, L-tryptophan [e]=>[c] | H+ [extracellular] + L-tryptophan [extracellular] → H+ [cytoplasm] + L-tryptophan [cytoplasm] | several | - | KLMA_30509 | -
antiport: H+ vs L-tryptophan [e]<=>[c] | L-tryptophan [cytoplasm] + H+ [extracellular] → H+ [cytoplasm] + L-tryptophan [extracellular] | several | - | KLMA_10532 | -
symport: H+, L-tryptophan [e]=>[c] | H+ [extracellular] + L-tryptophan [extracellular] → H+ [cytoplasm] + L-tryptophan [cytoplasm] | several | - | KLMA_10107 | -
antiport: H+ vs L-tryptophan [e]<=>[c] | L-tryptophan [cytoplasm] + H+ [extracellular] → H+ [cytoplasm] + L-tryptophan [extracellular] | several | - | KLMA_80174 | -
symport: H+, L-tryptophan [e]=>[c] | H+ [extracellular] + L-tryptophan [extracellular] → H+ [cytoplasm] + L-tryptophan [cytoplasm] | several | - | KLMA_70214 | -
antiport: H+ vs L-tryptophan [e]<=>[c] | L-tryptophan [cytoplasm] + H+ [extracellular] → H+ [cytoplasm] + L-tryptophan [extracellular] | several | - | KLMA_40096 | -
symport: H+, L-tryptophan [e]=>[c] | H+ [extracellular] + L-tryptophan [extracellular] → H+ [cytoplasm] + L-tryptophan [cytoplasm] | several | - | KLMA_30073 | -
antiport: H+ vs L-tryptophan [e]<=>[c] | L-tryptophan [cytoplasm] + H+ [extracellular] → H+ [cytoplasm] + L-tryptophan [extracellular] | several | - | KLMA_20544 | -
symport: H+, L-tryptophan [e]=>[c] | H+ [extracellular] + L-tryptophan [extracellular] → H+ [cytoplasm] + L-tryptophan [cytoplasm] | several | - | KLMA_80416 | -
antiport: H+ vs L-tryptophan [e]<=>[c] | L-tryptophan [cytoplasm] + H+ [extracellular] → H+ [cytoplasm] + L-tryptophan [extracellular] | several | - | KLMA_20151 | -
symport: H+, L-tryptophan [e]=>[c] | H+ [extracellular] + L-tryptophan [extracellular] → H+ [cytoplasm] + L-tryptophan [cytoplasm] | several | - | KLMA_30017 | -
antiport: H+ vs L-tryptophan [e]<=>[c] | L-tryptophan [cytoplasm] + H+ [extracellular] → H+ [cytoplasm] + L-tryptophan [extracellular] | several | - | KLMA_40084 | -
symport: H+, L-tryptophan [e]=>[c] | H+ [extracellular] + L-tryptophan [extracellular] → H+ [cytoplasm] + L-tryptophan [cytoplasm] | several | - | KLMA_60221 | -
antiport: H+ vs L-tryptophan [e]<=>[c] | L-tryptophan [cytoplasm] + H+ [extracellular] → H+ [cytoplasm] + L-tryptophan [extracellular] | several | - | KLMA_50139 | -
symport: H+, L-tryptophan [e]=>[c] | H+ [extracellular] + L-tryptophan [extracellular] → H+ [cytoplasm] + L-tryptophan [cytoplasm] | several | - | KLMA_50232 | -
antiport: H+ vs L-tryptophan [e]<=>[c] | L-tryptophan [cytoplasm] + H+ [extracellular] → H+ [cytoplasm] + L-tryptophan [extracellular] | several | - | KLMA_40123 | -
symport: H+, L-tryptophan [e]=>[c] | H+ [extracellular] + L-tryptophan [extracellular] → H+ [cytoplasm] + L-tryptophan [cytoplasm] | several | - | KLMA_30352 | -
antiport: H+ vs L-tryptophan [e]<=>[c] | L-tryptophan [cytoplasm] + H+ [extracellular] → H+ [cytoplasm] + L-tryptophan [extracellular] | several | - | KLMA_60074 | -
symport: H+, L-tryptophan [e]=>[c] | H+ [extracellular] + L-tryptophan [extracellular] → H+ [cytoplasm] + L-tryptophan [cytoplasm] | several | - | KLMA_50507 | -
antiport: H+ vs L-tryptophan [e]<=>[c] | L-tryptophan [cytoplasm] + H+ [extracellular] → H+ [cytoplasm] + L-tryptophan [extracellular] | several | - | KLMA_10789 | -
symport: H+, L-tryptophan [e]=>[c] | H+ [extracellular] + L-tryptophan [extracellular] → H+ [cytoplasm] + L-tryptophan [cytoplasm] | several | - | KLMA_10532 | -
antiport: H+ vs L-tryptophan [e]<=>[c] | L-tryptophan [cytoplasm] + H+ [extracellular] → H+ [cytoplasm] + L-tryptophan [extracellular] | several | - | KLMA_10394 | -
symport: H+, L-tryptophan [e]=>[c] | H+ [extracellular] + L-tryptophan [extracellular] → H+ [cytoplasm] + L-tryptophan [cytoplasm] | several | - | KLMA_10386 | -
antiport: H+ vs L-tryptophan [e]<=>[c] | L-tryptophan [cytoplasm] + H+ [extracellular] → H+ [cytoplasm] + L-tryptophan [extracellular] | several | - | KLMA_10071 | -
symport: H+, L-tryptophan [e]=>[c] | H+ [extracellular] + L-tryptophan [extracellular] → H+ [cytoplasm] + L-tryptophan [cytoplasm] | several | - | KLMA_70384 | -
antiport: H+ vs L-tryptophan [e]<=>[c] | L-tryptophan [cytoplasm] + H+ [extracellular] → H+ [cytoplasm] + L-tryptophan [extracellular] | several | - | KLMA_80054 | -
symport: H+, L-tryptophan [e]=>[c] | H+ [extracellular] + L-tryptophan [extracellular] → H+ [cytoplasm] + L-tryptophan [cytoplasm] | several | - | KLMA_20681 | -
antiport: H+ vs L-tryptophan [e]<=>[c] | L-tryptophan [cytoplasm] + H+ [extracellular] → H+ [cytoplasm] + L-tryptophan [extracellular] | several | - | KLMA_80071 | -
symport: H+, L-tryptophan [e]=>[c] | H+ [extracellular] + L-tryptophan [extracellular] → H+ [cytoplasm] + L-tryptophan [cytoplasm] | several | - | KLMA_80006 | -
antiport: H+ vs L-tryptophan [e]<=>[c] | L-tryptophan [cytoplasm] + H+ [extracellular] → H+ [cytoplasm] + L-tryptophan [extracellular] | several | - | KLMA_10009 | -
symport: H+, L-tryptophan [e]=>[c] | H+ [extracellular] + L-tryptophan [extracellular] → H+ [cytoplasm] + L-tryptophan [cytoplasm] | several | - | KLMA_80007 | -
symport: H+, L-tryptophan [e]=>[c] | H+ [extracellular] + L-tryptophan [extracellular] → H+ [cytoplasm] + L-tryptophan [cytoplasm] | several | - | KLMA_60557 | -
symport: H+, L-tryptophan [e]=>[c] | H+ [extracellular] + L-tryptophan [extracellular] → H+ [cytoplasm] + L-tryptophan [cytoplasm] | several | - | KLMA_10102 | -
symport: H+, L-tryptophan [e]=>[c] | H+ [extracellular] + L-tryptophan [extracellular] → H+ [cytoplasm] + L-tryptophan [cytoplasm] | several | - | KLMA_70424 | -
symport: H+, L-tryptophan [e]=>[c] | H+ [extracellular] + L-tryptophan [extracellular] → H+ [cytoplasm] + L-tryptophan [cytoplasm] | several | - | KLMA_80233 | -
symport: H+, L-tryptophan [e]=>[c] | H+ [extracellular] + L-tryptophan [extracellular] → H+ [cytoplasm] + L-tryptophan [cytoplasm] | several | - | KLMA_70152 | -
symport: H+, L-tryptophan [e]=>[c] | H+ [extracellular] + L-tryptophan [extracellular] → H+ [cytoplasm] + L-tryptophan [cytoplasm] | several | - | KLMA_80122 | -
symport: H+, L-tryptophan [e]=>[c] | H+ [extracellular] + L-tryptophan [extracellular] → H+ [cytoplasm] + L-tryptophan [cytoplasm] | several | - | KLMA_40123 | -
antiport: H+ vs L-tryptophan [e]<=>[c] | H+ [cytoplasm] + L-tryptophan [extracellular] → L-tryptophan [cytoplasm] + H+ [extracellular] | several | - | KLMA_30001 | -
antiport: H+ vs L-tryptophan [e]<=>[c] | H+ [cytoplasm] + L-tryptophan [extracellular] → L-tryptophan [cytoplasm] + H+ [extracellular] | several | - | KLMA_50001 | -
antiport: H+ vs L-tryptophan [e]<=>[c] | H+ [cytoplasm] + L-tryptophan [extracellular] → L-tryptophan [cytoplasm] + H+ [extracellular] | several | - | KLMA_60558 | -
antiport: H+ vs L-tryptophan [e]<=>[c] | H+ [cytoplasm] + L-tryptophan [extracellular] → L-tryptophan [cytoplasm] + H+ [extracellular] | several | - | KLMA_70001 | -
antiport: H+ vs L-tryptophan [e]<=>[c] | H+ [cytoplasm] + L-tryptophan [extracellular] → L-tryptophan [cytoplasm] + H+ [extracellular] | several | - | KLMA_20366 | -
antiport: H+ vs L-tryptophan [e]<=>[c] | H+ [cytoplasm] + L-tryptophan [extracellular] → L-tryptophan [cytoplasm] + H+ [extracellular] | several | - | KLMA_30073 | -
antiport: H+ vs L-tryptophan [e]<=>[c] | H+ [cytoplasm] + L-tryptophan [extracellular] → L-tryptophan [cytoplasm] + H+ [extracellular] | several | - | KLMA_80416 | -
antiport: H+ vs L-tryptophan [e]<=>[c] | H+ [cytoplasm] + L-tryptophan [extracellular] → L-tryptophan [cytoplasm] + H+ [extracellular] | several | - | KLMA_50233 | -
antiport: H+ vs L-tryptophan [e]<=>[c] | H+ [cytoplasm] + L-tryptophan [extracellular] → L-tryptophan [cytoplasm] + H+ [extracellular] | several | - | KLMA_50232 | -
antiport: H+ vs L-tryptophan [e]<=>[c] | H+ [cytoplasm] + L-tryptophan [extracellular] → L-tryptophan [cytoplasm] + H+ [extracellular] | several | - | KLMA_10532 | -
antiport: H+ vs L-tryptophan [e]<=>[c] | H+ [cytoplasm] + L-tryptophan [extracellular] → L-tryptophan [cytoplasm] + H+ [extracellular] | several | - | KLMA_80174 | -
antiport: H+ vs L-tryptophan [e]<=>[c] | H+ [cytoplasm] + L-tryptophan [extracellular] → L-tryptophan [cytoplasm] + H+ [extracellular] | several | - | KLMA_40096 | -
antiport: H+ vs L-tryptophan [e]<=>[c] | H+ [cytoplasm] + L-tryptophan [extracellular] → L-tryptophan [cytoplasm] + H+ [extracellular] | several | - | KLMA_20544 | -
antiport: H+ vs L-tryptophan [e]<=>[c] | H+ [cytoplasm] + L-tryptophan [extracellular] → L-tryptophan [cytoplasm] + H+ [extracellular] | several | - | KLMA_20151 | -
antiport: H+ vs L-tryptophan [e]<=>[c] | H+ [cytoplasm] + L-tryptophan [extracellular] → L-tryptophan [cytoplasm] + H+ [extracellular] | several | - | KLMA_40084 | -
antiport: H+ vs L-tryptophan [e]<=>[c] | H+ [cytoplasm] + L-tryptophan [extracellular] → L-tryptophan [cytoplasm] + H+ [extracellular] | several | - | KLMA_50139 | -
antiport: H+ vs L-tryptophan [e]<=>[c] | H+ [cytoplasm] + L-tryptophan [extracellular] → L-tryptophan [cytoplasm] + H+ [extracellular] | several | - | KLMA_40123 | -
antiport: H+ vs L-tryptophan [e]<=>[c] | H+ [cytoplasm] + L-tryptophan [extracellular] → L-tryptophan [cytoplasm] + H+ [extracellular] | several | - | KLMA_60074 | -
antiport: H+ vs L-tryptophan [e]<=>[c] | H+ [cytoplasm] + L-tryptophan [extracellular] → L-tryptophan [cytoplasm] + H+ [extracellular] | several | - | KLMA_10789 | -
antiport: H+ vs L-tryptophan [e]<=>[c] | H+ [cytoplasm] + L-tryptophan [extracellular] → L-tryptophan [cytoplasm] + H+ [extracellular] | several | - | KLMA_10394 | -
antiport: H+ vs L-tryptophan [e]<=>[c] | H+ [cytoplasm] + L-tryptophan [extracellular] → L-tryptophan [cytoplasm] + H+ [extracellular] | several | - | KLMA_10071 | -
antiport: H+ vs L-tryptophan [e]<=>[c] | H+ [cytoplasm] + L-tryptophan [extracellular] → L-tryptophan [cytoplasm] + H+ [extracellular] | several | - | KLMA_80054 | -
antiport: H+ vs L-tryptophan [e]<=>[c] | H+ [cytoplasm] + L-tryptophan [extracellular] → L-tryptophan [cytoplasm] + H+ [extracellular] | several | - | KLMA_80071 | -
antiport: H+ vs L-tryptophan [e]<=>[c] | H+ [cytoplasm] + L-tryptophan [extracellular] → L-tryptophan [cytoplasm] + H+ [extracellular] | several | - | KLMA_10009 | -
active diffusion: L-tyrosine [c]=>[e] | ATP [cytoplasm] + H2O [cytoplasm] + L-tyrosine [cytoplasm] → H+ [cytoplasm] + ADP [cytoplasm] + phosphate [cytoplasm] + L-tyrosine [extracellular] | several | - | KLMA_20471 | -
active diffusion: L-tyrosine [e]=>[c] | ATP [cytoplasm] + H2O [cytoplasm] + L-tyrosine [extracellular] → H+ [cytoplasm] + ADP [cytoplasm] + phosphate [cytoplasm] + L-tyrosine [cytoplasm] | several | - | KLMA_10655 | -
active diffusion: L-tyrosine [c]=>[e] | ATP [cytoplasm] + H2O [cytoplasm] + L-tyrosine [cytoplasm] → H+ [cytoplasm] + ADP [cytoplasm] + phosphate [cytoplasm] + L-tyrosine [extracellular] | several | - | KLMA_10655 | -
active diffusion: L-tyrosine [e]=>[c] | ATP [cytoplasm] + H2O [cytoplasm] + L-tyrosine [extracellular] → H+ [cytoplasm] + ADP [cytoplasm] + phosphate [cytoplasm] + L-tyrosine [cytoplasm] | several | - | KLMA_40244 | -
active diffusion: L-tyrosine [c]=>[e] | ATP [cytoplasm] + H2O [cytoplasm] + L-tyrosine [cytoplasm] → H+ [cytoplasm] + ADP [cytoplasm] + phosphate [cytoplasm] + L-tyrosine [extracellular] | several | - | KLMA_40244 | -
active diffusion: L-tyrosine [e]=>[c] | ATP [cytoplasm] + H2O [cytoplasm] + L-tyrosine [extracellular] → H+ [cytoplasm] + ADP [cytoplasm] + phosphate [cytoplasm] + L-tyrosine [cytoplasm] | several | - | KLMA_40245 | -
active diffusion: L-tyrosine [c]=>[e] | ATP [cytoplasm] + H2O [cytoplasm] + L-tyrosine [cytoplasm] → H+ [cytoplasm] + ADP [cytoplasm] + phosphate [cytoplasm] + L-tyrosine [extracellular] | several | - | KLMA_40245 | -
active diffusion: L-tyrosine [e]=>[c] | ATP [cytoplasm] + H2O [cytoplasm] + L-tyrosine [extracellular] → H+ [cytoplasm] + ADP [cytoplasm] + phosphate [cytoplasm] + L-tyrosine [cytoplasm] | several | - | KLMA_10653 | -
active diffusion: L-tyrosine [c]=>[e] | ATP [cytoplasm] + H2O [cytoplasm] + L-tyrosine [cytoplasm] → H+ [cytoplasm] + ADP [cytoplasm] + phosphate [cytoplasm] + L-tyrosine [extracellular] | several | - | KLMA_10653 | -
symport: H+, L-tyrosine [e]=>[c] | H+ [extracellular] + L-tyrosine [extracellular] → H+ [cytoplasm] + L-tyrosine [cytoplasm] | several | - | KLMA_50040 | -
antiport: H+ vs L-tyrosine [e]<=>[c] | H+ [extracellular] + L-tyrosine [cytoplasm] → H+ [cytoplasm] + L-tyrosine [extracellular] | several | - | KLMA_30001 | -
symport: H+, L-tyrosine [e]=>[c] | H+ [extracellular] + L-tyrosine [extracellular] → H+ [cytoplasm] + L-tyrosine [cytoplasm] | several | - | KLMA_10005 | -
antiport: H+ vs L-tyrosine [e]<=>[c] | H+ [extracellular] + L-tyrosine [cytoplasm] → H+ [cytoplasm] + L-tyrosine [extracellular] | several | - | KLMA_50001 | -
symport: H+, L-tyrosine [e]=>[c] | H+ [extracellular] + L-tyrosine [extracellular] → H+ [cytoplasm] + L-tyrosine [cytoplasm] | several | - | KLMA_20833 | -
antiport: H+ vs L-tyrosine [e]<=>[c] | H+ [extracellular] + L-tyrosine [cytoplasm] → H+ [cytoplasm] + L-tyrosine [extracellular] | several | - | KLMA_60558 | -
symport: H+, L-tyrosine [e]=>[c] | H+ [extracellular] + L-tyrosine [extracellular] → H+ [cytoplasm] + L-tyrosine [cytoplasm] | several | - | KLMA_50637 | -
antiport: H+ vs L-tyrosine [e]<=>[c] | H+ [extracellular] + L-tyrosine [cytoplasm] → H+ [cytoplasm] + L-tyrosine [extracellular] | several | - | KLMA_70001 | -
symport: H+, L-tyrosine [e]=>[c] | H+ [extracellular] + L-tyrosine [extracellular] → H+ [cytoplasm] + L-tyrosine [cytoplasm] | several | - | KLMA_10106 | -
antiport: H+ vs L-tyrosine [e]<=>[c] | H+ [extracellular] + L-tyrosine [cytoplasm] → H+ [cytoplasm] + L-tyrosine [extracellular] | several | - | KLMA_20366 | -
symport: H+, L-tyrosine [e]=>[c] | H+ [extracellular] + L-tyrosine [extracellular] → H+ [cytoplasm] + L-tyrosine [cytoplasm] | several | - | KLMA_60074 | -
antiport: H+ vs L-tyrosine [e]<=>[c] | H+ [extracellular] + L-tyrosine [cytoplasm] → H+ [cytoplasm] + L-tyrosine [extracellular] | several | - | KLMA_30073 | -
symport: H+, L-tyrosine [e]=>[c] | H+ [extracellular] + L-tyrosine [extracellular] → H+ [cytoplasm] + L-tyrosine [cytoplasm] | several | - | KLMA_10394 | -
antiport: H+ vs L-tyrosine [e]<=>[c] | H+ [extracellular] + L-tyrosine [cytoplasm] → H+ [cytoplasm] + L-tyrosine [extracellular] | several | - | KLMA_80416 | -
symport: H+, L-tyrosine [e]=>[c] | H+ [extracellular] + L-tyrosine [extracellular] → H+ [cytoplasm] + L-tyrosine [cytoplasm] | several | - | KLMA_10071 | -
antiport: H+ vs L-tyrosine [e]<=>[c] | H+ [extracellular] + L-tyrosine [cytoplasm] → H+ [cytoplasm] + L-tyrosine [extracellular] | several | - | KLMA_50233 | -
symport: H+, L-tyrosine [e]=>[c] | H+ [extracellular] + L-tyrosine [extracellular] → H+ [cytoplasm] + L-tyrosine [cytoplasm] | several | - | KLMA_80054 | -
antiport: H+ vs L-tyrosine [e]<=>[c] | H+ [extracellular] + L-tyrosine [cytoplasm] → H+ [cytoplasm] + L-tyrosine [extracellular] | several | - | KLMA_50232 | -
symport: H+, L-tyrosine [e]=>[c] | H+ [extracellular] + L-tyrosine [extracellular] → H+ [cytoplasm] + L-tyrosine [cytoplasm] | several | - | KLMA_30509 | -
antiport: H+ vs L-tyrosine [e]<=>[c] | H+ [extracellular] + L-tyrosine [cytoplasm] → H+ [cytoplasm] + L-tyrosine [extracellular] | several | - | KLMA_10532 | -
symport: H+, L-tyrosine [e]=>[c] | H+ [extracellular] + L-tyrosine [extracellular] → H+ [cytoplasm] + L-tyrosine [cytoplasm] | several | - | KLMA_10107 | -
antiport: H+ vs L-tyrosine [e]<=>[c] | H+ [extracellular] + L-tyrosine [cytoplasm] → H+ [cytoplasm] + L-tyrosine [extracellular] | several | - | KLMA_80174 | -
symport: H+, L-tyrosine [e]=>[c] | H+ [extracellular] + L-tyrosine [extracellular] → H+ [cytoplasm] + L-tyrosine [cytoplasm] | several | - | KLMA_70214 | -
antiport: H+ vs L-tyrosine [e]<=>[c] | H+ [extracellular] + L-tyrosine [cytoplasm] → H+ [cytoplasm] + L-tyrosine [extracellular] | several | - | KLMA_40096 | -
symport: H+, L-tyrosine [e]=>[c] | H+ [extracellular] + L-tyrosine [extracellular] → H+ [cytoplasm] + L-tyrosine [cytoplasm] | several | - | KLMA_30073 | -
antiport: H+ vs L-tyrosine [e]<=>[c] | H+ [extracellular] + L-tyrosine [cytoplasm] → H+ [cytoplasm] + L-tyrosine [extracellular] | several | - | KLMA_20544 | -
symport: H+, L-tyrosine [e]=>[c] | H+ [extracellular] + L-tyrosine [extracellular] → H+ [cytoplasm] + L-tyrosine [cytoplasm] | several | - | KLMA_80416 | -
antiport: H+ vs L-tyrosine [e]<=>[c] | H+ [extracellular] + L-tyrosine [cytoplasm] → H+ [cytoplasm] + L-tyrosine [extracellular] | several | - | KLMA_20151 | -
symport: H+, L-tyrosine [e]=>[c] | H+ [extracellular] + L-tyrosine [extracellular] → H+ [cytoplasm] + L-tyrosine [cytoplasm] | several | - | KLMA_30017 | -
antiport: H+ vs L-tyrosine [e]<=>[c] | H+ [extracellular] + L-tyrosine [cytoplasm] → H+ [cytoplasm] + L-tyrosine [extracellular] | several | - | KLMA_40084 | -
symport: H+, L-tyrosine [e]=>[c] | H+ [extracellular] + L-tyrosine [extracellular] → H+ [cytoplasm] + L-tyrosine [cytoplasm] | several | - | KLMA_60221 | -
antiport: H+ vs L-tyrosine [e]<=>[c] | H+ [extracellular] + L-tyrosine [cytoplasm] → H+ [cytoplasm] + L-tyrosine [extracellular] | several | - | KLMA_50139 | -
symport: H+, L-tyrosine [e]=>[c] | H+ [extracellular] + L-tyrosine [extracellular] → H+ [cytoplasm] + L-tyrosine [cytoplasm] | several | - | KLMA_50232 | -
antiport: H+ vs L-tyrosine [e]<=>[c] | H+ [extracellular] + L-tyrosine [cytoplasm] → H+ [cytoplasm] + L-tyrosine [extracellular] | several | - | KLMA_40123 | -
symport: H+, L-tyrosine [e]=>[c] | H+ [extracellular] + L-tyrosine [extracellular] → H+ [cytoplasm] + L-tyrosine [cytoplasm] | several | - | KLMA_30352 | -
antiport: H+ vs L-tyrosine [e]<=>[c] | H+ [extracellular] + L-tyrosine [cytoplasm] → H+ [cytoplasm] + L-tyrosine [extracellular] | several | - | KLMA_60074 | -
symport: H+, L-tyrosine [e]=>[c] | H+ [extracellular] + L-tyrosine [extracellular] → H+ [cytoplasm] + L-tyrosine [cytoplasm] | several | - | KLMA_50507 | -
antiport: H+ vs L-tyrosine [e]<=>[c] | H+ [extracellular] + L-tyrosine [cytoplasm] → H+ [cytoplasm] + L-tyrosine [extracellular] | several | - | KLMA_10789 | -
symport: H+, L-tyrosine [e]=>[c] | H+ [extracellular] + L-tyrosine [extracellular] → H+ [cytoplasm] + L-tyrosine [cytoplasm] | several | - | KLMA_10532 | -
antiport: H+ vs L-tyrosine [e]<=>[c] | H+ [extracellular] + L-tyrosine [cytoplasm] → H+ [cytoplasm] + L-tyrosine [extracellular] | several | - | KLMA_10394 | -
symport: H+, L-tyrosine [e]=>[c] | H+ [extracellular] + L-tyrosine [extracellular] → H+ [cytoplasm] + L-tyrosine [cytoplasm] | several | - | KLMA_10386 | -
antiport: H+ vs L-tyrosine [e]<=>[c] | H+ [extracellular] + L-tyrosine [cytoplasm] → H+ [cytoplasm] + L-tyrosine [extracellular] | several | - | KLMA_10071 | -
symport: H+, L-tyrosine [e]=>[c] | H+ [extracellular] + L-tyrosine [extracellular] → H+ [cytoplasm] + L-tyrosine [cytoplasm] | several | - | KLMA_70384 | -
antiport: H+ vs L-tyrosine [e]<=>[c] | H+ [extracellular] + L-tyrosine [cytoplasm] → H+ [cytoplasm] + L-tyrosine [extracellular] | several | - | KLMA_80054 | -
symport: H+, L-tyrosine [e]=>[c] | H+ [extracellular] + L-tyrosine [extracellular] → H+ [cytoplasm] + L-tyrosine [cytoplasm] | several | - | KLMA_20681 | -
antiport: H+ vs L-tyrosine [e]<=>[c] | H+ [extracellular] + L-tyrosine [cytoplasm] → H+ [cytoplasm] + L-tyrosine [extracellular] | several | - | KLMA_80071 | -
symport: H+, L-tyrosine [e]=>[c] | H+ [extracellular] + L-tyrosine [extracellular] → H+ [cytoplasm] + L-tyrosine [cytoplasm] | several | - | KLMA_80006 | -
antiport: H+ vs L-tyrosine [e]<=>[c] | H+ [extracellular] + L-tyrosine [cytoplasm] → H+ [cytoplasm] + L-tyrosine [extracellular] | several | - | KLMA_10009 | -
symport: H+, L-tyrosine [e]=>[c] | H+ [extracellular] + L-tyrosine [extracellular] → H+ [cytoplasm] + L-tyrosine [cytoplasm] | several | - | KLMA_80007 | -
diffusion: L-tyrosine [e]<=>[c] | L-tyrosine [cytoplasm] → L-tyrosine [extracellular] | several | - | KLMA_30276 | -
symport: H+, L-tyrosine [e]=>[c] | H+ [extracellular] + L-tyrosine [extracellular] → H+ [cytoplasm] + L-tyrosine [cytoplasm] | several | - | KLMA_60557 | -
diffusion: L-tyrosine [e]<=>[c] | L-tyrosine [cytoplasm] → L-tyrosine [extracellular] | several | - | KLMA_20151 | -
symport: H+, L-tyrosine [e]=>[c] | H+ [extracellular] + L-tyrosine [extracellular] → H+ [cytoplasm] + L-tyrosine [cytoplasm] | several | - | KLMA_10102 | -
diffusion: L-tyrosine [e]<=>[c] | L-tyrosine [cytoplasm] → L-tyrosine [extracellular] | several | - | KLMA_40084 | -
symport: H+, L-tyrosine [e]=>[c] | H+ [extracellular] + L-tyrosine [extracellular] → H+ [cytoplasm] + L-tyrosine [cytoplasm] | several | - | KLMA_70424 | -
diffusion: L-tyrosine [e]<=>[c] | L-tyrosine [cytoplasm] → L-tyrosine [extracellular] | several | - | KLMA_50139 | -
symport: H+, L-tyrosine [e]=>[c] | H+ [extracellular] + L-tyrosine [extracellular] → H+ [cytoplasm] + L-tyrosine [cytoplasm] | several | - | KLMA_80233 | -
diffusion: L-tyrosine [e]<=>[c] | L-tyrosine [cytoplasm] → L-tyrosine [extracellular] | several | - | KLMA_10519 | -
symport: H+, L-tyrosine [e]=>[c] | H+ [extracellular] + L-tyrosine [extracellular] → H+ [cytoplasm] + L-tyrosine [cytoplasm] | several | - | KLMA_70152 | -
diffusion: L-tyrosine [e]<=>[c] | L-tyrosine [cytoplasm] → L-tyrosine [extracellular] | several | - | KLMA_10008 | -
symport: H+, L-tyrosine [e]=>[c] | H+ [extracellular] + L-tyrosine [extracellular] → H+ [cytoplasm] + L-tyrosine [cytoplasm] | several | - | KLMA_80122 | -
diffusion: L-tyrosine [e]<=>[c] | L-tyrosine [cytoplasm] → L-tyrosine [extracellular] | several | - | KLMA_10010 | -
symport: H+, L-tyrosine [e]=>[c] | H+ [extracellular] + L-tyrosine [extracellular] → H+ [cytoplasm] + L-tyrosine [cytoplasm] | several | - | KLMA_40123 | -
diffusion: L-tyrosine [e]<=>[c] | L-tyrosine [cytoplasm] → L-tyrosine [extracellular] | several | - | KLMA_40087 | -
antiport: H+ vs L-tyrosine [e]<=>[c] | H+ [cytoplasm] + L-tyrosine [extracellular] → H+ [extracellular] + L-tyrosine [cytoplasm] | several | - | KLMA_30001 | -
diffusion: L-tyrosine [e]<=>[c] | L-tyrosine [cytoplasm] → L-tyrosine [extracellular] | several | - | KLMA_40627 | -
antiport: H+ vs L-tyrosine [e]<=>[c] | H+ [cytoplasm] + L-tyrosine [extracellular] → H+ [extracellular] + L-tyrosine [cytoplasm] | several | - | KLMA_50001 | -
diffusion: L-tyrosine [e]<=>[c] | L-tyrosine [cytoplasm] → L-tyrosine [extracellular] | several | - | KLMA_30001 | -
antiport: H+ vs L-tyrosine [e]<=>[c] | H+ [cytoplasm] + L-tyrosine [extracellular] → H+ [extracellular] + L-tyrosine [cytoplasm] | several | - | KLMA_60558 | -
diffusion: L-tyrosine [e]<=>[c] | L-tyrosine [cytoplasm] → L-tyrosine [extracellular] | several | - | KLMA_50001 | -
antiport: H+ vs L-tyrosine [e]<=>[c] | H+ [cytoplasm] + L-tyrosine [extracellular] → H+ [extracellular] + L-tyrosine [cytoplasm] | several | - | KLMA_70001 | -
diffusion: L-tyrosine [e]<=>[c] | L-tyrosine [cytoplasm] → L-tyrosine [extracellular] | several | - | KLMA_60558 | -
antiport: H+ vs L-tyrosine [e]<=>[c] | H+ [cytoplasm] + L-tyrosine [extracellular] → H+ [extracellular] + L-tyrosine [cytoplasm] | several | - | KLMA_20366 | -
diffusion: L-tyrosine [e]<=>[c] | L-tyrosine [cytoplasm] → L-tyrosine [extracellular] | several | - | KLMA_70001 | -
antiport: H+ vs L-tyrosine [e]<=>[c] | H+ [cytoplasm] + L-tyrosine [extracellular] → H+ [extracellular] + L-tyrosine [cytoplasm] | several | - | KLMA_30073 | -
antiport: H+ vs L-tyrosine [e]<=>[c] | H+ [cytoplasm] + L-tyrosine [extracellular] → H+ [extracellular] + L-tyrosine [cytoplasm] | several | - | KLMA_80416 | -
antiport: H+ vs L-tyrosine [e]<=>[c] | H+ [cytoplasm] + L-tyrosine [extracellular] → H+ [extracellular] + L-tyrosine [cytoplasm] | several | - | KLMA_50233 | -
antiport: H+ vs L-tyrosine [e]<=>[c] | H+ [cytoplasm] + L-tyrosine [extracellular] → H+ [extracellular] + L-tyrosine [cytoplasm] | several | - | KLMA_50232 | -
antiport: H+ vs L-tyrosine [e]<=>[c] | H+ [cytoplasm] + L-tyrosine [extracellular] → H+ [extracellular] + L-tyrosine [cytoplasm] | several | - | KLMA_10532 | -
antiport: H+ vs L-tyrosine [e]<=>[c] | H+ [cytoplasm] + L-tyrosine [extracellular] → H+ [extracellular] + L-tyrosine [cytoplasm] | several | - | KLMA_80174 | -
antiport: H+ vs L-tyrosine [e]<=>[c] | H+ [cytoplasm] + L-tyrosine [extracellular] → H+ [extracellular] + L-tyrosine [cytoplasm] | several | - | KLMA_40096 | -
antiport: H+ vs L-tyrosine [e]<=>[c] | H+ [cytoplasm] + L-tyrosine [extracellular] → H+ [extracellular] + L-tyrosine [cytoplasm] | several | - | KLMA_20544 | -
antiport: H+ vs L-tyrosine [e]<=>[c] | H+ [cytoplasm] + L-tyrosine [extracellular] → H+ [extracellular] + L-tyrosine [cytoplasm] | several | - | KLMA_20151 | -
antiport: H+ vs L-tyrosine [e]<=>[c] | H+ [cytoplasm] + L-tyrosine [extracellular] → H+ [extracellular] + L-tyrosine [cytoplasm] | several | - | KLMA_40084 | -
antiport: H+ vs L-tyrosine [e]<=>[c] | H+ [cytoplasm] + L-tyrosine [extracellular] → H+ [extracellular] + L-tyrosine [cytoplasm] | several | - | KLMA_50139 | -
antiport: H+ vs L-tyrosine [e]<=>[c] | H+ [cytoplasm] + L-tyrosine [extracellular] → H+ [extracellular] + L-tyrosine [cytoplasm] | several | - | KLMA_40123 | -
antiport: H+ vs L-tyrosine [e]<=>[c] | H+ [cytoplasm] + L-tyrosine [extracellular] → H+ [extracellular] + L-tyrosine [cytoplasm] | several | - | KLMA_60074 | -
antiport: H+ vs L-tyrosine [e]<=>[c] | H+ [cytoplasm] + L-tyrosine [extracellular] → H+ [extracellular] + L-tyrosine [cytoplasm] | several | - | KLMA_10789 | -
antiport: H+ vs L-tyrosine [e]<=>[c] | H+ [cytoplasm] + L-tyrosine [extracellular] → H+ [extracellular] + L-tyrosine [cytoplasm] | several | - | KLMA_10394 | -
antiport: H+ vs L-tyrosine [e]<=>[c] | H+ [cytoplasm] + L-tyrosine [extracellular] → H+ [extracellular] + L-tyrosine [cytoplasm] | several | - | KLMA_10071 | -
antiport: H+ vs L-tyrosine [e]<=>[c] | H+ [cytoplasm] + L-tyrosine [extracellular] → H+ [extracellular] + L-tyrosine [cytoplasm] | several | - | KLMA_80054 | -
antiport: H+ vs L-tyrosine [e]<=>[c] | H+ [cytoplasm] + L-tyrosine [extracellular] → H+ [extracellular] + L-tyrosine [cytoplasm] | several | - | KLMA_80071 | -
antiport: H+ vs L-tyrosine [e]<=>[c] | H+ [cytoplasm] + L-tyrosine [extracellular] → H+ [extracellular] + L-tyrosine [cytoplasm] | several | - | KLMA_10009 | -
diffusion: L-tyrosine [e]<=>[c] | L-tyrosine [extracellular] → L-tyrosine [cytoplasm] | several | - | KLMA_30276 | -